Sulfur cycle - Helicobacter pylori 26695
KEGG pathway heo01320
Organism: Helicobacter pylori 26695 (Prokaryotes > Bacteria > Campylobacterota > Helicobacter)
The steps and any description are KEGG's general ones. This genome's genes are matched to them by orthology.
Class: Pathway map

Sulfur is one of the six most common chemical elements CHNOPS that constitute living organisms. This map shows a biogeochemical cycle of sulfur compounds and how different microorganisms are responsible for chemical transformations under different environments including atmospheric, hydrospheric and lithospheric environments. Details of chemical reactions and responsible enzymes are shown in map00920 for Sulfur metabolism. Here chemical transformations are represented by KEGG modules, including sulfur reduction from elemental sulfur to hydrogen sulfide by sulfur-reducing bacteria and archaea, sulfide oxidation from hydrogen sulfide to elemental sulfur by sulfur-oxidizing phototrophs, sulfur oxidataion from thiosulfate to sulfate by sulfur-oxidizing chemotrophs, dissimilatory sulfate reduction by sulfate-reducing bacteria and archaea, and assimilatory sulfate reduction by both prokaryotes and eukaryotes excluding animals.

## Reactions
* Hydrogen sulfide => L-Cysteine. O-Acetyl-L-serine + Hydrogen sulfide <=> L-Cysteine + Acetate (R00897, EC 2.5.1.47). Catalysed by cysteine synthase: C694_00530.

## Modules complete in this genome
* Cysteine biosynthesis, serine => cysteine (M00021)
